One subsystem of Serinicoccus-marinus (paromita98/RECONSTRUCTION-OF-GENOME-SCALE-METABOLIC-MODEL), a genome-scale metabolic model of Serinicoccus marinus: 3 reactions.

1. S-Adenosyl-L-methionine:ethanolamine-phosphate N-methyltransferase, EC 2.1.1.103
   S-Adenosyl-L-methionine + Phosphoethanolamine <-> H+ + S-Adenosyl-homocysteine + N-Methylethanolamine phosphate  (cytosol)

2. S-Adenosyl-L-methionine:phosphodimethylethanolamine N-methyltransferase, EC 2.1.1.103
   H+ + Phosphocholine + S-Adenosyl-homocysteine -> S-Adenosyl-L-methionine + Phosphodimethylethanolamine  (cytosol)

3. S-Adenosyl-L-methionine:methylethanolamine phosphate N-methyltransferase, EC 2.1.1.103
   S-Adenosyl-L-methionine + N-Methylethanolamine phosphate -> H+ + S-Adenosyl-homocysteine + Phosphodimethylethanolamine  (cytosol)

Subsystem: choline biosynthesis I